NL_bin_23_pep (JianfengLiu1/Biohydrogen_GEMs_iMeta): Cofactor and Prosthetic Group Metabolism
Organism: an organism or community that the file does not name
8 reactions and 4 genes.
The model file names no subsystems; reactions are grouped by the subsystem or pathway that their identifiers have in BiGG, VMH, KEGG or MetaCyc, so a group may be only a fragment of its pathway.

1. Aminopyrimidine aminohydrolase
   H2O + Thiamin → 4-Amino-5-hydroxymethyl-2-methylpyrimidine + 4-Methyl-5-(2-hydroxyethyl)-thiazole + H+  (cytosol)

2. Lipoate-ATP adenylate transferase
   ATP + H+ + Lipoate → Lipoyl-AMP + Diphosphate  (cytosol)
   Genes: NL_bin_23_GM000940

3. Nucleotide phosphatase
   Nicotinate D-ribonucleoside + Phosphate ⇌ Nicotinate + Alpha-D-Ribose 1-phosphate + H+  (cytosol)

4. Staphyloferrin A Mediated Iron Acquisition
   Fe2+ + Staphyloferrin A ⇌ Iron bound extracellular staphyloferrin A  (extracellular space)
   Genes: NL_bin_23_GM000763

5. Staphyloferrin B Mediated Iron Acquisition
   Fe2+ + Staphyloferrin B ⇌ Iron bound extracellular staphyloferrin B  (extracellular space)
   Genes: NL_bin_23_GM000763

6. Glycine-cleavage complex
   GcvH N6-(lipoyl)lysine + Glycine + H+ → CO2 + S-Aminomethyldihydrolipoylprotein (gcvH)  (cytosol)
   Genes: NL_bin_23_GM000019 and NL_bin_23_GM000710

7. Glycine cleavage complex
   S-Aminomethyldihydrolipoylprotein (gcvH) + 5,6,7,8-Tetrahydrofolate → Dihydrolipolprotein (gcvH) + 5,10-Methylenetetrahydrofolate + Ammonium  (cytosol)
   Genes: NL_bin_23_GM000710

8. Glycine-cleavage complex
   Dihydrolipolprotein (gcvH) + NAD+ ⇌ GcvH N6-(lipoyl)lysine + H+ + NADH  (cytosol)
   Genes: NL_bin_23_GM000710

Genes: NL_bin_23_GM000019, NL_bin_23_GM000710, NL_bin_23_GM000940, NL_bin_23_GM000763